Cardiolipin Biosynthesis CL(i-14:0/i-15:0/a-25:0/i-22:0) (SMP0062725, PW063680)

Organism: Homo sapiens
Category: Disease

Steps:
1. NADH + Dihydroxyacetone phosphate + Hydrogen Ion => NAD + Glycerol 3-phosphate; catalyst: Glycerol-3-phosphate dehydrogenase [NAD(+)], cytoplasmic (GPD1)
2. Isotetradecanoyl-CoA + Glycerol 3-phosphate => Coenzyme A + LPA(i-14:0/0:0); catalyst: Glycerol-3-phosphate acyltransferase 1, mitochondrial (GPAM)
3. LPA(i-14:0/0:0) + Isopentadecanoyl-CoA => Coenzyme A + PA(i-14:0/i-15:0); catalyst: 1-acyl-sn-glycerol-3-phosphate acyltransferase epsilon (AGPAT5)
4. Cytidine triphosphate + PA(i-14:0/i-15:0) => CDP-DG(i-14:0/i-15:0) + Pyrophosphate; catalyst: Phosphatidate cytidylyltransferase 2 (CDS2); EC 2.7.7.41
5. CDP-DG(i-14:0/i-15:0) + Glycerol 3-phosphate => PGP(i-14:0/i-15:0) + Cytidine monophosphate; catalyst: CDP-diacylglycerol--glycerol-3-phosphate 3-phosphatidyltransferase, mitochondrial (PGS1); EC 2.7.8.5
6. PGP(i-14:0/i-15:0) + Water => PG(i-14:0/i-15:0) + Phosphate; catalyst: Phosphatidylglycerophosphatase and protein-tyrosine phosphatase 1 (PTPMT1)
7. PG(i-14:0/i-15:0) + CDP-DG(a-25:0/i-22:0) => Cytidine monophosphate + CL(i-14:0/i-15:0/a-25:0/i-22:0); catalyst: Cardiolipin synthase (CRLS1)

Linked pathways:
Glycolysis via Dihydroxyacetone phosphate

Proteins:
Phosphatidate cytidylyltransferase 2 (CDS2, O95674); Cardiolipin synthase (CRLS1, Q9UJA2); CDP-diacylglycerol--glycerol-3-phosphate 3-phosphatidyltransferase, mitochondrial (PGS1, Q32NB8); Glycerol-3-phosphate acyltransferase 1, mitochondrial (GPAM, Q9HCL2); Glycerol-3-phosphate dehydrogenase [NAD(+)], cytoplasmic (GPD1, P21695); Phosphatidylglycerophosphatase and protein-tyrosine phosphatase 1 (PTPMT1, Q8WUK0); 1-acyl-sn-glycerol-3-phosphate acyltransferase epsilon (AGPAT5, Q9NUQ2)

Metabolites:
CDP-DG(a-25:0/i-22:0); CDP-DG(i-14:0/i-15:0); CL(i-14:0/i-15:0/a-25:0/i-22:0); Coenzyme A; Cytidine monophosphate; Cytidine triphosphate; Dihydroxyacetone phosphate; Glycerol 3-phosphate; Hydrogen Ion; Isopentadecanoyl-CoA; Isotetradecanoyl-CoA; LPA(i-14:0/0:0); NAD; NADH; PA(i-14:0/i-15:0); PG(i-14:0/i-15:0); PGP(i-14:0/i-15:0); Phosphate; Pyrophosphate; Water

Summary:
Cardiolipin (CL) is an important component of the inner mitochondrial membrane where it constitutes about 20% of the total lipid composition. It is essential for the optimal function of numerous enzymes that are involved in mitochondrial energy metabolism. (Wikipedia) Cardiolipin biosynthesis occurs mainly in the mitochondria, but there also exists an alternative synthesis route for CDP-diacylglycerol that takes place in the endoplasmic reticulum. This second route may supplement this pathway. All membrane-localized enzymes are coloured dark green in the image. First, dihydroxyacetone phosphate (or glycerone phosphate) from glycolysis is used by the cytosolic enzyme glycerol-3-phosphate dehydrogenase [NAD(+)] to synthesize sn-glycerol 3-phosphate. Second, the mitochondrial outer membrane enzyme glycerol-3-phosphate acyltransferase esterifies an acyl-group to the sn-1 position of sn-glycerol 3-phosphate to form 1-acyl-sn-glycerol 3-phosphate (lysophosphatidic acid or LPA). Third, the enzyme 1-acyl-sn-glycerol-3-phosphate acyltransferase converts LPA into phosphatidic acid (PA or 1,2-diacyl-sn-glycerol 3-phosphate) by esterifying an acyl-group to the sn-2 position of the glycerol backbone. PA is then transferred to the inner mitochondrial membrane to continue cardiolipin synthesis. Fourth, magnesium-dependent phosphatidate cytidylyltransferase catalyzes the conversion of PA into CDP-diacylglycerol. Fifth, CDP-diacylglycerol--glycerol-3-phosphate 3-phosphatidyltransferase synthesizes phosphatidylglycerophosphate (PGP). Sixth, phosphatidylglycerophosphatase and protein-tyrosine phosphatase dephosphorylates PGP to form phosphatidylglycerol (PG). Last, cardiolipin synthase catalyzes the synthesis of cardiolipin by transferring a phosphatidyl group from a second CDP-diacylglycerol to PG. It requires a divalent metal cation cofactor. Newly synthesized cardiolipins undergo remodeling, a process carried out by the enzyme tafazzin. A mutated tafazzin gene disrupts this post-synthetic remodeling and causes Barth syndrome (BTHS), an X-linked human disease (PMID: 16973164). BTHS patients seem to lack acyl specificity and consequently, many potential cardiolipin species can exist (PMID: 16226238).

References:
PMID 16678169, PMID 21173190, PMID 22409430, PMID 18238778, PMID 16460752, PMID 24549054, PMID 7772607, PMID 14702039, PMID 17974005